Benzoate degradation in Agrobacterium tumefaciens str Cherry 2E 2 2
Subsystem of AGORA2 Agrobacterium tumefaciens str Cherry 2E 2 2, a genome-scale metabolic model of Agrobacterium tumefaciens str Cherry 2E 2 2, version 2.01. It holds 10 reactions and 15 genes.

1. 2-Oxo-2,5-dihydrofuran-5-acetate delta3-delat2-isomerase, EC 5.3.3.4
   Muconolactone <-> 5-Oxo-4,5-dihydrofuran-2-acetate  (cytosol)
   Genes: H009_RS12195
   MetaNetX MNXR3657

2. 3-oxoadipate enol-lactone hydrolase, EC 3.1.1.24
   5-Oxo-4,5-dihydrofuran-2-acetate + H2O -> 3-Oxoadipate + H+  (cytosol)
   Genes: H009_RS02030 or H009_RS12155 or H009_RS01080
   MetaNetX MNXR4008

3. protocatechuate 3,4-dioxygenase, EC 1.13.11.3
   Protocatechuate + O2 -> 3-Carboxy-cis,cis-muconate + 2 H+  (cytosol)
   Genes: H009_RS02045 or H009_RS02040
   MetaNetX MNXR4119

4. 2-Carboxy-2,5-dihydro-5-oxofuran-2-acetate lyase (decyclizing), EC 5.5.1.2
   2-Carboxy-2,5-dihydro-5-oxofuran-2-acetate <-> 3-Carboxy-cis,cis-muconate + H+  (cytosol)
   Genes: H009_RS02050
   MetaNetX MNXR3655

5. benzoate 1,2-dioxygenase, EC 1.14.12.10
   benzoate + H+ + NADH + O2 -> cis-1,2-dihydroxycyclohexa-3,5-diene-1-carboxylate + NAD+  (cytosol)
   Genes: H009_RS12180 or H009_RS12185
   MetaNetX MNXR986

6. 1,2-dihydrodihydroxybenzoate dehydrogenase, EC 1.3.1.25
   cis-1,2-dihydroxycyclohexa-3,5-diene-1-carboxylate + NAD+ -> Catechol + CO2 + H+ + NADH  (cytosol)
   Genes: H009_RS12170
   MetaNetX MNXR989

7. catechol 1,2-dioxygenase, EC 1.13.11.1
   Catechol + O2 -> cis,cis-Muconate + H+  (cytosol)
   Genes: H009_RS12190 or H009_RS06470
   MetaNetX MNXR1048

8. muconate cycloisomerase, EC 5.5.1.1
   cis,cis-Muconate + H+ <-> mucolactone  (cytosol)
   Genes: H009_RS12200
   MetaNetX MNXR3656

9. Benzoate 1,2-dioxygenase, NADP, EC 1.14.12.10
   benzoate + H+ + NADPH + O2 -> cis-1,2-dihydroxycyclohexa-3,5-diene-1-carboxylate + NADP+  (cytosol)
   Genes: H009_RS12180 or H009_RS12185
   MetaNetX MNXR16233

10. 4-carboxymuconolactone decarboxylase, EC 4.1.1.44
   2-Carboxy-2,5-dihydro-5-oxofuran-2-acetate + H+ -> 5-Oxo-4,5-dihydrofuran-2-acetate + CO2  (cytosol)
   Genes: H009_RS13750 or H009_RS02035
   MetaNetX MNXR228

Genes: H009_RS12195, H009_RS02045, H009_RS02040, H009_RS12180, H009_RS12185, H009_RS12170, H009_RS12190, H009_RS06470, H009_RS13750, H009_RS02035, H009_RS12200, H009_RS02030, H009_RS12155, H009_RS01080, H009_RS02050